One subsystem of AGORA 1.03 Marvinbryantia formatexigens I-52, DSM 14469, a genome-scale metabolic model of Marvinbryantia formatexigens I-52, DSM 14469: 14 reactions and 17 genes.

reaction | equation | compartment | EC | gene rule | PMID
acetylornithine transaminase | N(2)-acetyl-L-ornithine + 2-Oxoglutarate <-> 2-acetamido-5-oxopentanoate + L-glutamate(1-) | cytosol | 2.6.1.11 | 478749.5.peg.1470 or 478749.5.peg.2451 | -
glutamate 5-kinase | ATP + L-glutamate(1-) -> ADP + L-Glutamate 5-phosphate | cytosol | 2.7.2.11 | 478749.5.peg.1123 | -
Glutamate-5-semialdehyde dehydrogenase, reversible | L-Glutamate 5-phosphate + H+ + NADPH <-> L-Glutamate 5-semialdehyde + NADP+ + phosphate | cytosol | - | 478749.5.peg.1120 | -
ornithine transacetylase | N(2)-acetyl-L-ornithine + L-glutamate(1-) <-> N-acetyl-L-glutamate(2-) + Ornithine | cytosol | 2.3.1.35 | 478749.5.peg.2449 | -
acetylglutamate kinase | N-acetyl-L-glutamate(2-) + ATP -> N-acetyl-L-gamma-glutamyl phosphate(3-) + ADP | cytosol | 2.7.2.8 | 478749.5.peg.2450 | -
Arginine deiminase | L-argininium(1+) + H2O -> L-citrulline + Ammonium | cytosol | - | 478749.5.peg.1469 | -
arginine decarboxylase | L-argininium(1+) + H+ -> agmatinium(2+) + CO2 | cytosol | 4.1.1.19 | 478749.5.peg.2965 | -
Carbamate kinase | ATP + CO2 + Ammonium -> ADP + Carbamoyl phosphate + 2 H+ | cytosol | - | 478749.5.peg.499 | -
N-acetylornithine carbamoyltransferase | N(2)-acetyl-L-ornithine + Carbamoyl phosphate -> N-Acetyl-L-citrulline + phosphate | cytosol | - | 478749.5.peg.1577 or 478749.5.peg.873 | -
L-Erythro-4-Hydroxyglutamate:2-Oxoglutarate Aminotransferase | 2-Oxoglutarate + erythro-4-hydroxy-L-glutamate(1-) -> 4-hydroxy-2-oxoglutarate(2-) + L-glutamate(1-) | cytosol | 2.6.1.23 | 478749.5.peg.2715 or 478749.5.peg.4181 | -
2-dehydro-3-deoxy-phosphogluconate aldolase | 4-hydroxy-2-oxoglutarate(2-) <-> glyoxylate + pyruvate | cytosol | 4.1.3.16, 4.1.3.42 | 478749.5.peg.3724 | -
methylthioadenosine nucleosidase | 5-Methylthioadenosine + H2O -> 5-Methylthio-D-ribose + Adenine | cytosol | 3.2.2.16, 3.2.2.9 | 478749.5.peg.1895 or 478749.5.peg.99 | -
L-ProlineNADP+ 5-oxidoreductase | NADP+ + L-proline <-> 1-Pyrroline-5-carboxylate + 2 H+ + NADPH | cytosol | - | 478749.5.peg.200 | -
L-ProlineNAD+ 5-Oxidoreductase | NAD+ + L-proline -> 1-Pyrroline-5-carboxylate + 2 H+ + NADH | cytosol | 1.5.1.2, 1.5.99.8 | 478749.5.peg.200 | -

Genes: 478749.5.peg.2450, 478749.5.peg.1577, 478749.5.peg.873, 478749.5.peg.1470, 478749.5.peg.2451, 478749.5.peg.1469, 478749.5.peg.2965, 478749.5.peg.499, 478749.5.peg.3724, 478749.5.peg.2715, 478749.5.peg.4181, 478749.5.peg.1120, 478749.5.peg.1123, 478749.5.peg.1895, 478749.5.peg.99, 478749.5.peg.2449, 478749.5.peg.200

Subsystem: Arginine and proline metabolism